One subsystem of Bacteroides sp. 3_1_19 (cgj-tang/MAMBO_MCMC_run), a genome-scale metabolic model of Bacteroides sp.: 22 reactions and 28 genes.
The model file names no subsystems; reactions are grouped by the subsystem or pathway that their identifiers have in BiGG, VMH, KEGG or MetaCyc, so a group may be only a fragment of its pathway.

- L-aspartate(1-) + GTP + IMP -> N6-(1,2-Dicarboxyethyl)-AMP + GDP + 2 H+ + phosphate in the cytosol. adenylosuccinate synthase (EC 6.3.4.4), encoded by 469592.4.peg.675 [g74].
- N6-(1,2-Dicarboxyethyl)-AMP <-> AMP + Fumarate in the cytosol. adenylsuccinate lyase (EC 4.3.2.2), encoded by 469592.4.peg.621 [g73].
- (S)-2-[5-Amino-1-(5-phospho-D-ribosyl)imidazole-4-carboxamido]succinate <-> 5-Amino-1-(5-Phospho-D-ribosyl)imidazole-4-carboxamide + Fumarate in the cytosol. adenylosuccinate lyase (EC 4.3.2.2), encoded by 469592.4.peg.621 [g73].
- 10-Formyltetrahydrofolate + 5-Amino-1-(5-Phospho-D-ribosyl)imidazole-4-carboxamide <-> 5-Formamido-1-(5-phospho-D-ribosyl)imidazole-4-carboxamide + 5,6,7,8-Tetrahydrofolate in the cytosol. phosphoribosylaminoimidazolecarboxamide formyltransferase (EC 2.1.2.3), encoded by 469592.4.peg.2418 [g92].
- H2O + IMP <-> 5-Formamido-1-(5-phospho-D-ribosyl)imidazole-4-carboxamide in the cytosol. IMP cyclohydrolase (EC 3.5.4.10), encoded by 469592.4.peg.2418 [g92].
- (S)-dihydroorotate + Fumarate -> Orotate + Succinate in the cytosol. Fumarate dependent DHORD (EC 1.3.98.1), no gene assigned.
- L-aspartate(1-) + Carbamoyl phosphate -> N-Carbamoyl-L-aspartate + H+ + phosphate in the cytosol. aspartate carbamoyltransferase (EC 2.1.3.2), encoded by 469592.4.peg.1645 [g145].
- (S)-dihydroorotate + H2O <-> N-Carbamoyl-L-aspartate + H+ in the cytosol. dihydroorotase (EC 3.5.2.3), encoded by 469592.4.peg.2898 [g252].
- ATP + L-glutamine + H2O + UTP -> ADP + CTP + L-glutamate(1-) + 2 H+ + phosphate in the cytosol. CTP synthase (glutamine) (EC 6.3.4.2), encoded by 469592.4.peg.3796 [g209].
- (S)-dihydroorotate + Ubiquinone-8 -> Orotate + Ubiquinol-8 in the cytosol. dihydoorotic acid dehydrogenase (quinone8) (EC 1.3.5.2), encoded by 0000000.0.peg.1883 [g248] and 0000000.0.peg.1884 [g249].
- (S)-dihydroorotate + Menaquinone 8 -> Menaquinol 8 + Orotate in the cytosol. dihydroorotic acid (menaquinone-8) (EC 1.3.5.2), encoded by 469592.4.peg.1883 [g250] and 469592.4.peg.1884 [g251].
- (S)-dihydroorotate + O2 -> Hydrogen peroxide + Orotate in the cytosol. (S)-Dihydroorotateoxygen oxidoreductase (EC 1.3.3.1), encoded by 0000000.0.peg.1883 [g248] and 0000000.0.peg.1884 [g249].
- ATP + Formate + N1-(5-Phospho-D-ribosyl)glycinamide -> ADP + N2-Formyl-N1-(5-phospho-D-ribosyl)glycinamide + H+ + phosphate in the cytosol. GAR transformylase-T (EC 2.1.2.-), encoded by 0000000.0.peg.457 [g337].
- ATP + N2-Formyl-N1-(5-phospho-D-ribosyl)glycinamide + L-glutamine + H2O -> ADP + 2-(Formamido)-N1-(5-phospho-D-ribosyl)acetamidine + L-glutamate(1-) + H+ + phosphate in the cytosol. phosphoribosylformylglycinamidine synthase (EC 1.1.1.21), encoded by 469592.4.peg.3311 [g610].
- ATP + 2-(Formamido)-N1-(5-phospho-D-ribosyl)acetamidine -> ADP + 5-amino-1-(5-phospho-D-ribosyl)imidazole + 2 H+ + phosphate in the cytosol. phosphoribosylaminoimidazole synthase (EC 6.3.3.1), encoded by 469592.4.peg.2188 [g607].
- L-glutamine + H2O + 5-Phospho-alpha-D-ribose 1-diphosphate -> L-glutamate(1-) + Diphosphate + 5-Phospho-beta-D-ribosylamine in the cytosol. glutamine phosphoribosyldiphosphate amidotransferase (EC 2.4.2.14), encoded by 469592.4.peg.1387 [g362] or 469592.4.peg.3591 [g363].
- H2O + IMP + NAD+ -> H+ + NADH + Xanthosine 5'-phosphate in the cytosol. IMP dehydrogenase (EC 1.1.1.205), encoded by 469592.4.peg.1954 [g427] or 469592.4.peg.3927 [g428].
- ATP + L-glutamine + H2O + Xanthosine 5'-phosphate -> AMP + L-glutamate(1-) + GMP + 2 H+ + Diphosphate in the cytosol. GMP synthase (EC 6.3.5.2), encoded by 469592.4.peg.2487 [g374] or 469592.4.peg.2488 [g375] or 469592.4.peg.2714 [g376].
- dATP + GMP <-> dADP + GDP in the cytosol. guanylate kinase (GMPdATP) (EC 2.7.4.8), encoded by 0000000.0.peg.3439 [g236].
- H+ + Orotidine 5'-phosphate -> CO2 + UMP in the cytosol. orotidine-5'-phosphate decarboxylase (EC 4.1.1.23), encoded by 469592.4.peg.2186 [g528].
- 5-amino-1-(5-phospho-D-ribosyl)imidazole-4-carboxylate + L-aspartate(1-) + ATP -> (S)-2-[5-Amino-1-(5-phospho-D-ribosyl)imidazole-4-carboxamido]succinate + ADP + H+ + phosphate in the cytosol. phosphoribosylaminoimidazolesuccinocarboxamide synthase (EC 6.3.2.6), encoded by 469592.4.peg.2317 [g609].
- alpha-D-Ribose 5-phosphate + uracil <-> H2O + Pseudouridine 5-phosphate in the cytosol. yUMP synthetase (EC 4.2.1.70), encoded by (0000000.0.peg.1939 [g748] and 0000000.0.peg.2368 [g749]) or (0000000.0.peg.2127 [g750] and 0000000.0.peg.3127 [g751] and 0000000.0.peg.686 [g752]).

Genes: 469592.4.peg.621, 469592.4.peg.675, 469592.4.peg.2418, 469592.4.peg.1645, 469592.4.peg.3796, 0000000.0.peg.1883, 0000000.0.peg.1884, 469592.4.peg.1883, 469592.4.peg.1884, 469592.4.peg.2898, 0000000.0.peg.457, 0000000.0.peg.3439, 469592.4.peg.1387, 469592.4.peg.3591, 469592.4.peg.2487, 469592.4.peg.2488, 469592.4.peg.2714, 469592.4.peg.1954, 469592.4.peg.3927, 469592.4.peg.2186, 469592.4.peg.2188, 469592.4.peg.2317, 469592.4.peg.3311, 0000000.0.peg.1939, 0000000.0.peg.2368, 0000000.0.peg.2127, 0000000.0.peg.3127, 0000000.0.peg.686

Subsystem: Purine and Pyrimidine Biosynthesis